Porphyrin and chlorophyll metabolism in Prevotella bivia (metagenomic species pangenome msp_1404)
Subsystem of Gut microbiome atlas model msp_1404, a genome-scale metabolic model of Prevotella bivia (metagenomic species pangenome msp_1404). It holds 12 reactions.
The model file names no subsystems; reactions are grouped by the subsystem or pathway that their identifiers have in BiGG, VMH, KEGG or MetaCyc, so a group may be only a fragment of its pathway.

- 2 5-Aminolevulinate => 2 H2O + H+ + Porphobilinogen in the cytosol. 5-Aminolevulinate hydro-lyase(adding 5-aminolevulinate and (EC 4.2.1.24), no gene assigned.
- H2O + 4 Porphobilinogen => 4 NH3 + Hydroxymethylbilane in the cytosol. Porphobilinogen ammonia-lyase (polymerizing) (EC 2.5.1.61, 4.3.1.8), no gene assigned.
- Hydroxymethylbilane <=> H2O + UroporphyrinogenIII in the cytosol. Hydroxymethylbilane hydro-lyase(cyclizing) (EC 4.2.1.75), no gene assigned.
- 5-Aminolevulinate <=> L-Glutamate1-semialdehyde in the cytosol. (S)-4-Amino-5-oxopentanoate 4,5-aminomutase (EC 5.4.3.8), no gene assigned.
- NADPH + H+ + L-Glutamyl-tRNA-Glu <=> NADP + L-Glutamate1-semialdehyde + tRNA-Glu in the cytosol. L-glutamate-semialdehyde: NADP+ (EC 1.2.1.70), no gene assigned.
- ATP + L-Glutamate + H+ + tRNA-Glu => PPi + AMP + L-Glutamyl-tRNA-Glu in the cytosol. L-Glutamate:tRNA(Glu) ligase (AMP-forming) (EC 6.1.1.17, 6.1.1.24), no gene assigned.
- NADH + H+ + Biliverdin => NAD + Bilirubin in the cytosol. Bilirubin:NAD+ oxidoreductase (EC 1.3.1.24), no gene assigned.
- NADPH + H+ + Biliverdin => NADP + Bilirubin in the cytosol. Bilirubin:NADP+ oxidoreductase (EC 1.3.1.24), no gene assigned.
- H+ + Precorrin 8 <=> Hydrogenobyrinate in the cytosol. Precorrin 8X 11,12-methylmutase (EC 5.4.1.2), no gene assigned.
- 2 S-Adenosyl-L-methionine + CoproporphyrinogenIII <=> 2 CO2 + 2 L-Methionine + ProtoporphyrinogenIX + 2 5'-Deoxyadenosine in the cytosol. coproporphyrinogen-III:S-adenosyl-L-methionine (EC 1.3.99.22), no gene assigned.
- 3 O2 + 2 ProtoporphyrinogenIX => 6 H2O + 2 Protoporphyrin in the cytosol. Protoporphyrinogen-IX:oxygen oxidoreductase (EC 1.3.3.4), no gene assigned.
- Protoporphyrin + Fe2+ => Heme + 2 H+ in the cytosol. Protoporphyrin ferro-lyase (EC 4.99.1.1), no gene assigned.